A KEGG organism pathway
Organism: Streptomyces sp. Go40/10 (Prokaryotes > Bacteria > Actinomycetota > Streptomyces)
Genes are placed on KEGG's reference pathway by orthology. The organism may not use every step.
Only part of this genome's gene assignments is listed here.

## Reaction sequence 1 (genes listed for only part of it)
(1) Sulfate <=> Adenylyl sulfate. ATP + Sulfate <=> Diphosphate + Adenylyl sulfate (R00529, EC 2.7.7.4). Catalysed by sulfate adenylyltransferase subunit 2: cysD (KBP30_10570).
(2) Adenylyl sulfate => 3'-Phosphoadenylyl sulfate. ATP + Adenylyl sulfate <=> ADP + 3'-Phosphoadenylyl sulfate (R00509, EC 2.7.1.25). Catalysed by adenylylsulfate kinase: cysC (KBP30_10565).
(3) 3'-Phosphoadenylyl sulfate => Sulfite. Reaction R02021.
(4) Sulfite <=> Hydrogen sulfide. Reaction R00858 or R00859.

## Further reactions
O-Succinyl-L-homoserine + Hydrogen sulfide => Succinate + L-Homocysteine. O-Succinyl-L-homoserine + Hydrogen sulfide <=> L-Homocysteine + Succinate (R01288, EC 2.5.1.48). Catalysed by cystathionine gamma-synthase: KBP30_16285.
Dimethyl sulfone => Methanesulfonic acid. Dimethyl sulfone + 2 Reduced FMN + 2 Oxygen <=> Methanesulfonic acid + Formaldehyde + 2 FMN + 2 H2O (R10203, EC 1.14.14.35). Catalysed by dimethylsulfone monooxygenase: sfnG (KBP30_35635).

Name of this pathway: Sulfur metabolism - Streptomyces sp. Go40/10
KEGG pathway stgo00920
Class: Metabolism > Energy metabolism

Sulfur is an essential element for life and the metabolism of organic sulfur compounds plays an important role in the global sulfur cycle. Sulfur occurs in various oxidation states ranging from +6 in sulfate to -2 in sulfide (H2S). Sulfate reduction can occur in both an energy consuming assimilatory pathway and an energy producing dissimilatory pathway. The assimilatory pathway, which is found in a wide range of organisms, produces reduced sulfur compounds for the biosynthesis of S-containing amino acids and does not lead to direct excretion of sulfide. In the dissimilatory pathway, which is restricted to obligatory anaerobic bacterial and archaeal lineages, sulfate (or sulfur) is the terminal electron acceptor of the respiratory chain producing large quantities of inorganic sulfide. Both pathways start from the activation of sulfate by reaction with ATP to form adenylyl sulfate (APS). In the assimilatory pathway APS is converted to 3'-phosphoadenylyl sulfate (PAPS) and then reduced to sulfite, and sulfite is further reduced to sulfide by the assimilatory sulfite reductase. In the dissimilatory pathway APS is directly reduced to sulfite, and sulfite is further reduced to sulfide by the dissimilatory sulfite reductase. The capacity for oxidation of sulfur is quite widespread among bacteria and archaea, comprising phototrophs and chemolithoautotrophs. The SOX (sulfur-oxidation) system is a well-known sulfur oxidation pathway and is found in both photosynthetic and non-photosynthetic sulfur-oxidizing bacteria. Green sulfur bacteria and purple sulfur bacteria carry out anoxygenic photosynthesis with reduced sulfur compounds such as sulfide and elemental sulfur, as well as thiosulfate (in some species with the SOX system), as the electron donor for photoautotrophic growth. In some chemolithoautotrophic sulfur oxidizers (such as Thiobacillus denitrificans), it has been suggested that dissimilatory sulfur reduction enzymes operate in the reverse direction, forming a sulfur oxidation pathway from sulfite to APS and then to sulfate.

## Modules complete in this genome
Assimilatory sulfate reduction, sulfate => H2S (M00176)
